Reduced_model_CF_ZeLa_P8_Bio148 (LewisLabUCSD/iCHO3K): PROTEIN MODIFICATION
Organism: an organism or community that the file does not name
3 reactions and 199 genes.

reaction | equation | compartment | EC | gene rule | PMID
HMR_7624: [Protein ADP-Ribosylarginine] Hydrolase | h2o + protein-omega-n-(adenosine-5'-diphosphate-d-ribosyl)-l-arginine → protein-l-arginine + adpribose c15h21n5o14p2 | cytosol | - | Adprh | -
HMR_7617: Receptor Protein-Tyrosine Kinase | atp c10h12n5o13p3 + protein-tyrosine → adp c10h12n5o10p2 + protein tyrosine phosphate | cytosol | - | Fgr or Matk or Dyrk4 or Btk or Fyn or Clk1 or Insrr or Musk or Map2k3 or Flt4 or Epha3 or Ros1 or Styk1 or Tnk2 or Ltk or Erbb3 or Map2k4 or Tie1 or Fgfr2 or Fgfr3 or Tesk2 or Epha8 or LOC100774072 or Map2k7 or Fgfr1 or Tyro3 or Jak2 or Abl1 or Ptk6 or Hck or Bmx or Flt1 or Csk or Dyrk1b or Tyk2 or Jak3 or Met or Ephb6 or Tesk1 or LOC100771767 or Frk or LOC100774485 or Ttk or Clk4 or Itk or Pdgfrb or LOC100767740 or Epha4 or Tek or Ptk2b or Flt3 or Map2k2 or Dyrk2 or Kdr or Ephb2 or Pdgfra or Epha7 or Tec or Blk or Map2k5 or Igf1r or Ntrk3 or Erbb2 or Lmtk3 or Epha2 or Abl2 or Dyrk3 or Epha5 or Egfr or Epha1 or Fer or Mertk or Ephb1 or Kit or Dyrk1a or Fgfr4 or Jak1 or Ddr2 or Mst1r or Lmtk2 or Syk or Ret or Axl or Spryd3 or Pbk or Ror2 or Ptk2 or Alk or Insr or Peak1 or Tnk1 or Clk2 or Erbb4 or Clk3 or Prag1 or Fes or Csf1r or Ephb3 or Lck or Epha10 or Ror1 or Ephb4 or Src or Ntrk1 or Ddr1 or Lyn | -
HMR_7618: Protein-Tyrosine-Phosphate Phosphohydrolase | h2o + protein tyrosine phosphate → phosphate + protein-tyrosine | cytosol | - | Mtmr3 or Ptprz1 or Ptpro or Cdkn3 or Ptprn2 or Dusp9 or Mtmr4 or Ptpn5 or Eya4 or Ptp4a2 or LOC100755361 or Dusp15 or Ssh2 or Dusp4 or Ptpre or Ptpn4 or LOC100757114 or Dusp18 or Dusp19 or Dusp2 or LOC100758361 or Ptpn20 or Dusp5 or Ptpn12 or Ptpn6 or Dusp22 or Cdc14b or Ubash3a or Ptprd or LOC100760949 or Ptpn1 or Dusp3 or Ptprg or Ptpn14 or Dusp26 or Ptprm or Ptprc or Ssh3 or LOC100762307 or Ptpn7 or Ptpn22 or Ptp4a1 or LOC100763249 or Dusp29 or Ptpmt1 or Pten or LOC100764354 or Dusp6 or Ptpn23 or Ptprr or Ptprh or Ptprb or Ptpn3 or Ptprj or Dusp7 or Cdc25b or Ptpn9 or LOC100766206 or Ptprf or Epm2a or Ptpru or Cdc25a or Dusp14 or Styxl2 or Dusp8 or LOC100768982 or Eya2 or Dusp1 or Ptpra or Pgp or Ptprs or Dusp11 or Ptpn11 or Dusp23 or Eya3 or Ptprt or Cdc14a or Eya1 or Ptp4a3 or Ssh1 or Ptpn18 or Cdc25c or Acp1 or Dusp10 or Ptprq or Dusp16 or Dusp12 or LOC103158664 or Ptpn2 or Ptpn21 or LOC113830718 or Dusp28 | -

Genes: Fgr, Matk, Dyrk4, Btk, Fyn, Clk1, Insrr, Musk, Map2k3, Flt4, Epha3, Ros1, Styk1, Tnk2, Ltk, Erbb3, Map2k4, Tie1, Fgfr2, Fgfr3, Tesk2, Epha8, LOC100774072, Map2k7, Fgfr1, Tyro3, Jak2, Abl1, Ptk6, Hck, Bmx, Flt1, Csk, Dyrk1b, Tyk2, Jak3, Met, Ephb6, Tesk1, LOC100771767, Frk, LOC100774485, Ttk, Clk4, Itk, Pdgfrb, LOC100767740, Epha4, Tek, Ptk2b, Flt3, Map2k2, Dyrk2, Kdr, Ephb2, Pdgfra, Epha7, Tec, Blk, Map2k5, Igf1r, Ntrk3, Erbb2, Lmtk3, Epha2, Abl2, Dyrk3, Epha5, Egfr, Epha1, Fer, Mertk, Ephb1, Kit, Dyrk1a, Fgfr4, Jak1, Ddr2, Mst1r, Lmtk2, Syk, Ret, Axl, Spryd3, Pbk, Ror2, Ptk2, Alk, Insr, Peak1, Tnk1, Clk2, Erbb4, Clk3, Prag1, Fes, Csf1r, Ephb3, Lck, Epha10, Ror1, Ephb4, Src, Ntrk1, Ddr1, Lyn, Mtmr3, Ptprz1, Ptpro, Cdkn3, Ptprn2, Dusp9, Mtmr4, Ptpn5, Eya4, Ptp4a2, LOC100755361, Dusp15, Ssh2, Dusp4, Ptpre, Ptpn4, LOC100757114, Dusp18, Dusp19, Dusp2, LOC100758361, Ptpn20, Dusp5, Ptpn12, Ptpn6, Dusp22, Cdc14b, Ubash3a, Ptprd, LOC100760949, Ptpn1, Dusp3, Ptprg, Ptpn14, Dusp26, Ptprm, Ptprc, Ssh3, LOC100762307, Ptpn7, Ptpn22, Ptp4a1, LOC100763249, Dusp29, Ptpmt1, Pten, LOC100764354, Dusp6, Ptpn23, Ptprr, Ptprh, Ptprb, Ptpn3, Ptprj, Dusp7, Cdc25b, Ptpn9, LOC100766206, Ptprf, Epm2a, Ptpru, Cdc25a, Dusp14, Styxl2, Dusp8, LOC100768982, Eya2, Dusp1, Ptpra, Pgp, Ptprs, Dusp11, Ptpn11, Dusp23, Eya3, Ptprt, Cdc14a, Eya1, Ptp4a3, Ssh1, Ptpn18, Cdc25c, Acp1, Dusp10, Ptprq, Dusp16, Dusp12, LOC103158664, Ptpn2, Ptpn21, LOC113830718, Dusp28, Adprh